Histidine metabolism in Methylacidiphilum fumariolicum SolV
Subsystem of KBase model GCF_000953475.1, a genome-scale metabolic model of Methylacidiphilum fumariolicum SolV. It holds 11 reactions and 11 genes.
The model file names no subsystems; reactions are grouped by the subsystem or pathway that their identifiers have in BiGG, VMH, KEGG or MetaCyc, so a group may be only a fragment of its pathway.

reaction | equation | compartment | EC | gene rule | PMID
5-Amino-2-oxopentanoate:2-oxoglutarate aminotransferase | 2-Oxoglutarate + L-histidinol-phosphate <-> L-Glutamate + imidazole acetol-phosphate | cytosol | 2.6.1.9 | MFUMSOLV_RS02700 | -
1-(5-phospho-D-ribosyl)-ATP:diphosphate phospho-alpha-D-ribosyl-transferase | ATP + PRPP -> PPi + H+ + Phosphoribosyl-ATP | cytosol | 2.4.2.17 | MFUMSOLV_RS08175 | -
Phosphoribosyl-ATP pyrophosphohydrolase | H2O + Phosphoribosyl-ATP -> PPi + 2 H+ + Phosphoribosyl-AMP | cytosol | 3.6.1.31 | MFUMSOLV_RS01230 | -
1-(5-phospho-D-ribosyl)-AMP 1,6-hydrolase | H2O + Phosphoribosyl-AMP <-> phosphoribosylformiminoaicar-phosphate | cytosol | 3.5.4.19 | MFUMSOLV_RS01230 | -
N-(5'-Phospho-D-ribosylformimino)-5-amino-1- (5''-phospho-D-ribosyl)-4-imidazolecarboxamide ketol-isomerase | H+ + phosphoribosylformiminoaicar-phosphate <-> phosphoribulosylformimino-AICAR-phosphate | cytosol | 5.3.1.16 | MFUMSOLV_RS11055 | -
Imidazole-glycerol-3-phosphate synthase | L-Glutamine + phosphoribulosylformimino-AICAR-phosphate -> L-Glutamate + 2 H+ + D-erythro-imidazol-glycerol-phosphate + AICAR | cytosol | 2.4.2.-, 4.1.3.-, 4.3.2.10 | MFUMSOLV_RS02030 and MFUMSOLV_RS11050 | -
D-erythro-1-(Imidazol-4-yl)glycerol 3-phosphate hydro-lyase | D-erythro-imidazol-glycerol-phosphate -> H2O + imidazole acetol-phosphate | cytosol | 4.2.1.19 | MFUMSOLV_RS01975 | -
L-Histidinol-phosphate phosphohydrolase | H2O + L-histidinol-phosphate -> Phosphate + L-Histidinol | cytosol | 3.1.3.15 | MFUMSOLV_RS09700 | -
L-Histidinol:NAD+ oxidoreductase | NAD + L-Histidinol <-> NADH + H+ + L-Histidinal | cytosol | 1.1.1.23 | MFUMSOLV_RS02885 | -
L-Histidinal:NAD+ oxidoreductase | H2O + NAD + L-Histidinal -> NADH + 2 H+ + L-Histidine | cytosol | 1.1.1.23 | MFUMSOLV_RS02885 | -
Imidazole acetaldehyde:NAD+ oxidoreductase | H2O + NAD + Imidazole acetaldehyde -> NADH + 2 H+ + 4-Imidazoleacetate | cytosol | 1.2.1.3 | MFUMSOLV_RS10215 and MFUMSOLV_RS01950 | -